One subsystem of Gut microbiome atlas model msp_0045, a genome-scale metabolic model of Ruminococcus bromii 2 (metagenomic species pangenome msp_0045): 3 reactions.
The model file names no subsystems; reactions are grouped by the subsystem or pathway that their identifiers have in BiGG, VMH, KEGG or MetaCyc, so a group may be only a fragment of its pathway.

- 4-Carboxy-4-hydroxy-2-oxoadipate → Pyruvate + Oxaloacetate in the cytosol. 4-Hydroxy-4-carboxymethyl-2-oxoglutarate pyruvate-lyase (EC 4.1.3.17), no gene assigned.
- 2 Pyruvate → Parapyruvate in the cytosol. 4-Hydroxy-4-methyl-2-oxoglutarate pyruvate-lyase (EC 4.1.3.17), no gene assigned.
- H+ + 4-Carboxymuconolactone ⇌ CO2 + 3-oxoadipate-enol-lactone in the cytosol. 4-Carboxymuconolactone carboxy-lyase (EC 4.1.1.44), no gene assigned.

Subsystem: Benzoate degradation